Stanieria-Cyanosphaera (paromita98/RECONSTRUCTION-OF-GENOME-SCALE-METABOLIC-MODEL): diacylglycerol and triacylglycerol biosynthesis
Organism: Stanieria cyanosphaera
17 reactions and 1 gene.

1. Acyl-CoA:2-acyl-sn-glycerol-3-phosphate O-acyltransferase, EC 2.3.1.51
   Acyl-CoA + 2-Acyl-sn-glycerol 3-phosphate → H+ + CoA + 1,2-diacyl-sn-glycerol 3-phosphate  (cytosol)
   Genes: NC_019748_1_3437989_3438633
   KEGG R02242; MetaNetX MNXR107401

2. 1-tetradecanoyl-sn-glycerol 3-phosphate O-acyltransferase (n-C12:0), EC 2.3.1.51
   H+ + Dodecanoyl-ACP + 1-dodecanoyl-sn-glycerol 3-phosphate → ACP + 1,2-didodecanoyl-sn-glycerol 3-phosphate  (cytosol)
   Genes: NC_019748_1_3437989_3438633

3. 1-tetradecanoyl-sn-glycerol 3-phosphate O-acyltransferase (n-C14:0), EC 2.3.1.51
   H+ + Myristoyl-ACP + 1-tetradecanoyl-sn-glycerol 3-phosphate ⇌ ACP + 1,2-ditetradecanoyl-sn-glycerol 3-phosphate  (cytosol)
   Genes: NC_019748_1_3437989_3438633
   MetaNetX MNXR120588

4. 1-tetradec-7-enoyl-sn-glycerol 3-phosphate O-acyltransferase (n-C14:1), EC 2.3.1.51
   Tetradecenoyl-ACP + 1-tetradec-7-enoyl-sn-glycerol 3-phosphate → ACP + 1,2-ditetradec-7-enoyl-sn-glycerol 3-phosphate  (cytosol)
   Genes: NC_019748_1_3437989_3438633

5. 1-hexadecanoyl-sn-glycerol 3-phosphate O-acyltransferase (n-C16:0), EC 2.3.1.51
   Palmitoyl-ACP + 1-hexadecanoyl-sn-glycerol 3-phosphate → ACP + 1,2-dihexadecanoyl-sn-glycerol 3-phosphate  (cytosol)
   Genes: NC_019748_1_3437989_3438633

6. 1-hexadec-7-enoyl-sn-glycerol 3-phosphate O-acyltransferase (n-C16:1), EC 2.3.1.51
   Hexadecenoyl-ACP + 1-hexadec-9-enoyl-sn-glycerol 3-phosphate → ACP + 1,2-dihexadec-9-enoyl-sn-glycerol 3-phosphate  (cytosol)
   Genes: NC_019748_1_3437989_3438633

7. 1-octadecanoyl-sn-glycerol 3-phosphate O-acyltransferase (n-C18:0), EC 2.3.1.51
   H+ + Octadecanoyl-ACP + 1-octadecanoyl-sn-glycerol 3-phosphate → ACP + 1,2-dioctadecanoyl-sn-glycerol 3-phosphate  (cytosol)
   Genes: NC_019748_1_3437989_3438633

8. 1-octadec-7-enoyl-sn-glycerol 3-phosphate O-acyltransferase (n-C18:1), EC 2.3.1.51
   Octadecenoyl-ACP + 1-octadec-11-enoyl-sn-glycerol 3-phosphate → ACP + 1,2-dioctadec-11-enoyl-sn-glycerol 3-phosphate  (cytosol)
   Genes: NC_019748_1_3437989_3438633

9. palmitoyl-1-acylglycerol-3-phosphate O-acyltransferase, EC 2.3.1.51
   Palmitoyl-CoA + 1-hexadecanoyl-sn-glycerol 3-phosphate → CoA + 1,2-dihexadecanoyl-sn-glycerol 3-phosphate  (cytosol)
   Genes: NC_019748_1_3437989_3438633

10. myristoyl-1-acylglycerol-3-phosphate O-acyltransferase, EC 2.3.1.51
   H+ + Myristoyl-CoA + 1-tetradecanoyl-sn-glycerol 3-phosphate → CoA + 1,2-ditetradecanoyl-sn-glycerol 3-phosphate  (cytosol)
   Genes: NC_019748_1_3437989_3438633
   MetaNetX MNXR120587

11. stearoyl-1-acylglycerol-3-phosphate O-acyltransferase, EC 2.3.1.51
   H+ + strcoa + 1-octadecanoyl-sn-glycerol 3-phosphate → CoA + 1,2-dioctadecanoyl-sn-glycerol 3-phosphate  (cytosol)
   Genes: NC_019748_1_3437989_3438633

12. isoheptadecanoyl-1-acylglycerol-3-phosphate O-acyltransferase, EC 2.3.1.51
   fa11coa + 1-isoheptadecanoyl-sn-glycerol 3-phosphate → H+ + CoA + 1,2-diisoheptadecanoyl-sn-glycerol 3-phosphate  (cytosol)
   Genes: NC_019748_1_3437989_3438633

13. anteisoheptadecanoyl-1-acylglycerol-3-phosphate O-acyltransferase, EC 2.3.1.51
   fa12coa + 1-anteisoheptadecanoyl-sn-glycerol 3-phosphate → H+ + CoA + 1,2-dianteisoheptadecanoyl-sn-glycerol 3-phosphate  (cytosol)
   Genes: NC_019748_1_3437989_3438633

14. isotetradecanoyl-1-acylglycerol-3-phosphate O-acyltransferase, EC 2.3.1.51
   fa1coa + 1-isotetradecanoyl-sn-glycerol 3-phosphate → H+ + CoA + 1,2-diisotetradecanoyl-sn-glycerol 3-phosphate  (cytosol)
   Genes: NC_019748_1_3437989_3438633

15. isopentadecanoyl-1-acylglycerol-3-phosphate O-acyltransferase, EC 2.3.1.51
   fa3coa + 1-isopentadecanoyl-sn-glycerol 3-phosphate → H+ + CoA + 1,2-diisopentadecanoyl-sn-glycerol 3-phosphate  (cytosol)
   Genes: NC_019748_1_3437989_3438633

16. anteisopentadecanoyl-1-acylglycerol-3-phosphate O-acyltransferase, EC 2.3.1.51
   fa4coa + 1-anteisopentadecanoyl-sn-glycerol 3-phosphate → H+ + CoA + 1,2-dianteisopentadecanoyl-sn-glycerol 3-phosphate  (cytosol)
   Genes: NC_019748_1_3437989_3438633

17. isohexadecanoyl-1-acylglycerol-3-phosphate O-acyltransferase, EC 2.3.1.51
   fa6coa + 1-isohexadecanoyl-sn-glycerol 3-phosphate → H+ + CoA + 1,2-diisohexadecanoyl-sn-glycerol 3-phosphate  (cytosol)
   Genes: NC_019748_1_3437989_3438633